Plant polysaccharide degradation in Escherichia coli EC1846
Subsystem of AGORA2 Escherichia coli EC1846, a genome-scale metabolic model of Escherichia coli EC1846, version 2.01. It holds 6 reactions and 5 genes.

- Apigenin 7-O-beta-D-glucoside + UDP-apiose <=> Apigenin 7-O-[beta-D-apiosyl-(1->2)-beta-D-glucoside] + H+ + UDP in the cytosol. UDP-apiose:apigenin 7-O-beta-D-glucoside 2-O-beta-D-apiofuranosyltransferase, encoded by ECEC1846_RS23075.
- L-arabinose + ATP <=> ADP + beta-L-Arabinose 1-phosphate in the cytosol. ATP:L-arabinose 1-phosphotransferase, encoded by WP_000144081.1 or ECEC1846_RS02635.
- H2O + Melibiose => D-Galactose + D-glucose in the cytosol. a-galactosidase (melibiose) (EC 3.2.1.22), encoded by ECEC1846_RS01475.
- H2O + Stachyose <=> D-Galactose + Raffinose in the cytosol. a-galactosidase (stachyose) (EC 3.2.1.22), encoded by ECEC1846_RS01475.
- H2O + Raffinose => D-Galactose + Sucrose in the cytosol. Raffinose galactohydrolase (EC 3.2.1.22), encoded by ECEC1846_RS01475.
- Benzaldehyde cyanohydrin + Vicianose <=> H2O + (R)-Vicianin in the cytosol. Vicianin hydrolase, encoded by ECEC1846_RS03690.

Genes: ECEC1846_RS23075, WP_000144081.1, ECEC1846_RS02635, ECEC1846_RS01475, ECEC1846_RS03690